Glycolysis / Gluconeogenesis in Staphylococcus epidermidis RP62A
Subsystem of 176279.9 (emmamglass/PATHGENN), a genome-scale metabolic model of Staphylococcus epidermidis RP62A. It holds 29 reactions and 53 genes.
The model file names no subsystems; reactions are grouped by the subsystem or pathway that their identifiers have in BiGG, VMH, KEGG or MetaCyc, so a group may be only a fragment of its pathway.
The model names genes by KEGG entries, such as ser:SERP0257. These are probably homologs, not this organism's own genes.

reaction | equation | compartment | EC | gene rule | PMID
rxn38034_c: ALCOHOL-DEHYDROG-RXN | Ethanol + NAD <-> Acetaldehyde + NADH + H+ | cytosol | 1.1.1.1, 1.1.1.71 | ser:SERP0257 or ser:SERP0389 or efq:DR75_2149 or ser:SERP2469 or ser:SERP1962 or std:SPPN_10495 or ssp:SSP1623 or reh:H16_B1699 | -
rxn31362_c: Aldehyde Dehydrogenase, Putative (Aldh) | H2O + NAD + Acetaldehyde <-> NADH + Acetate + 2 H+ | cytosol | 1.2.1.3, 1.2.1.5 | sld:T261_0279 or ser:SERP1456 or ser:SERP1729 or ser:SERP2084 | -
rxn30338_c: Acetyl-Coa Synthetase | ATP + CoA + Acetate -> PPi + AMP + Acetyl-CoA + H+ | cytosol | 6.2.1.1 | ser:SERP2172 | -
rxn35453_c: pyruvate synthase | CoA + 2 Oxidizedferredoxin + Pyruvate <-> CO2 + Acetyl-CoA + 2 Reducedferredoxin + H+ | cytosol | 1.2.7.-, 1.2.7.1 | ser:SERP0857 or ser:SERP0856 | -
rxn38077_c: DIHYDLIPACETRANS-RXN | Dihydrolipoamide + Acetyl-CoA <-> S-Acetyldihydrolipoamide + CoA | cytosol | 2.3.1.12 | ser:SERP2324 or ser:SERP0682 | -
rxn34254_c: 2-(alpha-Hydroxyethyl)thiamine diphosphate:lipoamide | Lipoamide + 2-Hydroxyethyl-ThPP <-> TPP + S-Acetyldihydrolipoamide | cytosol | 1.2.4.1 | ser:SERP0680 or ser:SERP0681 or salt:AO058_01055 or ppd:Ppro_1027 | -
rxn31361_c: pyruvate dehydrogenase E1 component alpha subunit | Pyruvate + TPP + H+ -> CO2 + 2-Hydroxyethyl-ThPP | cytosol | 1.2.4.1, 2.2.1.6, 4.1.1.1 | ser:SERP1667 or ser:SERP2155 or ser:SERP0680 or sep:SE1655 or ser:SERP0681 or salt:AO058_01055 or ppd:Ppro_1027 | -
rxn15363_c: Protein-N(pai)-phosphohistidine:sugar N(pai)-phosphotransferase | Protein N-pros-phosphohistidine + ALPHA-D-GLUCOSE <-> Protein histidine + 6-O-phosphonato-alpha-D-glucopyranose | cytosol | 2.7.1.69 | ser:SERP0998 or ser:SERP2114 | -
rxn06678_c: Protein-N(pai)-phosphohistidine:sugar N(pai)-phosphotransferase | Salicin + Protein N-pros-phosphohistidine <-> Salicin-6P + Protein histidine | cytosol | 2.7.1.69 | ser:SERP0998 | -
rxn06860_c: Protein-N(pai)-phosphohistidine:sugar N(pai)-phosphotransferase | Ursin + Protein N-pros-phosphohistidine <-> Arbutin-6P + Protein histidine | cytosol | 2.7.1.69 | ser:SERP0998 | -
rxn38399_c: RXN-6182 | 6-O-phosphonato-alpha-D-glucopyranose <-> 6-O-phosphonato-beta-D-fructofuranose | cytosol | 5.3.1.9 | eio:H9L01_02140 or ser:SERP0550 | -
rxn38004_c: 6-phosphofructokinase | ATP + 6-O-phosphonato-beta-D-fructofuranose <-> 1,6-di-O-phosphonato-beta-D-fructofuranose + ADP + H+ | cytosol | 2.7.1.11 | ser:SERP1262 | -
rxn38097_c: 1,6-Diphosphofructose aldolase | 1,6-di-O-phosphonato-beta-D-fructofuranose <-> Glycerone-phosphate + Glyceraldehyde3-phosphate | cytosol | 4.1.2.13 | ser:SERP1732 or ser:SERP2166 | -
rxn33035_c: Triosephosphate Isomerase | Glyceraldehyde3-phosphate <-> Glycerone-phosphate | cytosol | 5.3.1.1 | ser:SERP0444 | -
rxn38113_c: 3-phosphoglyceraldehyde dehydrogenase | NAD + Phosphate + Glyceraldehyde3-phosphate <-> 1,3-Bisphospho-D-glycerate + NADH + H+ | cytosol | 1.2.1.12, 1.2.1.59 | ser:SERP1250 or ser:SERP0442 | -
rxn38257_c: 3-PGK | 3-Phosphoglycerate + ATP <-> ADP + 1,3-Bisphospho-D-glycerate | cytosol | 2.7.2.3 | ser:SERP0443 | -
rxn30665_c: D-fructose 1,6-diphosphatase | H2O + 1,6-di-O-phosphonato-beta-D-fructofuranose <-> Phosphate + 6-O-phosphonato-beta-D-fructofuranose | cytosol | 3.1.3.11 | ser:SERP2076 | -
rxn38359_c: ATP:alpha-D-glucose 6-phosphotransferase | ATP + ALPHA-D-GLUCOSE <-> ADP + H+ + 6-O-phosphonato-alpha-D-glucopyranose | cytosol | 2.7.1.1, 2.7.1.2 | ser:SERP1112 or aqt:FN924_15425 or bmv:BMASAVP1_A0778 | -
rxn34185_c: Aldose 1-epimerase | D-Glucose <-> beta-D-Glucose | cytosol | 5.1.3.3 | ser:SERP1926 | -
rxn33404_c: Glucokinase | ATP + beta-D-Glucose <-> ADP + H+ + beta-D-Glucose 6-phosphate | cytosol | 2.7.1.1, 2.7.1.2 | ser:SERP1112 or aqt:FN924_15425 or bmv:BMASAVP1_A0778 | -
rxn34220_c: Glucose-6-Phosphate Isomerase | D-glucose-6-phosphate <-> beta-D-Glucose 6-phosphate | cytosol | 5.1.3.15, 5.3.1.9 | eio:H9L01_02140 or ser:SERP0550 | -
rxn33486_c: Glucose-6-Phosphate Isomerase | beta-D-Glucose 6-phosphate <-> D-fructose-6-phosphate | cytosol | 5.3.1.9 | eio:H9L01_02140 or ser:SERP0550 | -
rxn35519_c: ATP:oxaloacetate carboxy-lyase (transphosphorylating) | ATP + Oxaloacetate <-> ADP + CO2 + Phosphoenolpyruvate | cytosol | 4.1.1.49 | ser:SERP1353 | -
rxn35242_c: ATP:pyruvate 2-O-phosphotransferase | ADP + Phosphoenolpyruvate + H+ <-> ATP + Pyruvate | cytosol | 2.7.1.40 | ser:SERP1261 | -
rxn34240_c: (S)-Lactate:NAD+ oxidoreductase | NAD + L-Lactate <-> NADH + Pyruvate + H+ | cytosol | 1.1.1.27 | ser:SERP2156 | -
rxn37953_c: 14-3-2-protein | 2-Phospho-D-glycerate <-> H2O + Phosphoenolpyruvate | cytosol | 4.2.1.11 | ser:SERP0446 | -
rxn31329_c: Enzyme N6-(Dihydrolipoyl)Lysine:Nad+ Oxidoreductase; Dihydrolipoyl Dehydrogenase | Dihydrolipoamide-E + NAD <-> NADH + H+ + Enzyme N6-(lipoyl)lysine | cytosol | 1.8.1.4 | ser:SERP2327 or ser:SERP1079 or ser:SERP0683 | -
rxn33867_c: Phosphoglucomutase | Glucose-1-phosphate <-> D-glucose-6-phosphate | cytosol | 5.4.2.2, 5.4.2.5 | ser:SERP2055 or stur:STURON_00823 | -
rxn35234_c: 2-Phospho-D-glycerate 2,3-phosphomutase | 3-Phosphoglycerate <-> 2-Phospho-D-glycerate | cytosol | 5.4.2.1, 5.4.2.11, 5.4.2.12 | seqi:A6J79_07920 or ser:SERP0445 or ser:SERP0052 or ser:SERP2007 | -

Genes: ser:SERP0857, ser:SERP0856, ser:SERP1261, eio:H9L01_02140, ser:SERP0550, ser:SERP0257, ser:SERP0389, efq:DR75_2149, ser:SERP2469, ser:SERP1962, std:SPPN_10495, ssp:SSP1623, reh:H16_B1699, ser:SERP1250, ser:SERP0442, ser:SERP2172, ser:SERP0998, ser:SERP2114, ser:SERP1926, ser:SERP2324, ser:SERP0682, ser:SERP1353, ser:SERP1667, ser:SERP2155, ser:SERP0680, sep:SE1655, ser:SERP0681, salt:AO058_01055, ppd:Ppro_1027, ser:SERP2327, ser:SERP1079, ser:SERP0683, ser:SERP0443, sld:T261_0279, ser:SERP1456, ser:SERP1729, ser:SERP2084, ser:SERP2055, stur:STURON_00823, ser:SERP1112, aqt:FN924_15425, bmv:BMASAVP1_A0778, seqi:A6J79_07920, ser:SERP0445, ser:SERP0052, ser:SERP2007, ser:SERP2156, ser:SERP1262, ser:SERP1732, ser:SERP2166, ser:SERP2076, ser:SERP0444, ser:SERP0446